partial TCA cycle (obligate autotrophs) in Roseburia intestinalis
Subsystem of Generated by homology with MetaCyc database (JunGeng/Microbiota-D3), a genome-scale metabolic model of Roseburia intestinalis. It holds 5 reactions and 8 genes.

1. fumarase;fumarate hydratase;fumarase C;fumarase A;fumarase B (FUMHYDR-RXN), EC 4.2.1.2
   (S)-malate <=> fumarate + H2O  (system)
   Genes: WP_044999171.1

2. isocitrate dehydrogenase;NADP-dependent isocitrate dehydrogenase;NADP+-dependent isocitrate dehydrogenase (ISOCITDEH-RXN), EC 1.1.1.42
   NADP+ + D-threo-isocitrate <=> 2-oxoglutarate + CO2 + NADPH  (system)
   Genes: WP_015560519.1

3. glutamate dehydrogenase 1 (NADP-dependent);glutamate dehydrogenase 2 (NADP-dependent);glutamate dehydrogenase (NADP-dependent);L-glutamate:NADP+ oxidoreductase (deaminating) (GLUTDEHYD-RXN), EC 1.4.1.4
   L-glutamate + NADP+ + H2O <=> 2-oxoglutarate + ammonium + NADPH + H+  (system)
   Genes: WP_006855284.1

4. aspartate aminotransferase;aspartate transaminase (ASPAMINOTRANS-RXN), EC 2.6.1.1
   2-oxoglutarate + L-aspartate <=> L-glutamate + oxaloacetate  (system)
   Genes: WP_006858169.1 or WP_044999400.1

5. citrate synthase (CITSYN-RXN), EC 2.3.3.16, 2.3.3.1
   acetyl-CoA + oxaloacetate + H2O => citrate + CoA + H+  (system)
   Genes: WP_006856143.1 or WP_006858023.1 or WP_044999426.1

Genes: WP_006855284.1, WP_044999171.1, WP_006856143.1, WP_006858023.1, WP_044999426.1, WP_006858169.1, WP_044999400.1, WP_015560519.1